Transport in Achromobacter xylosoxidans
Subsystem of Achromobacter xylosoxidans EHC_G1409 (cristalzucsd/Achromobacter_xylosoxidans), a genome-scale metabolic model of Achromobacter xylosoxidans. It holds 40 reactions and 3 genes.
The model file names no subsystems; reactions are grouped by the subsystem or pathway that their identifiers have in BiGG, VMH, KEGG or MetaCyc, so a group may be only a fragment of its pathway.

- Periplasmic protein disulfide isomerase I (reduced) [periplasm] + Ubiquinone-8 [cytoplasm] → Ubiquinol-8 [cytoplasm] + Periplasmic protein disulfide isomerase I (oxidized) [periplasm]. DsbA protein reoxidation reaction (aerobic), encoded by fig|222.369.peg.3005 and fig|222.369.peg.277.
- Gamma-glutamyl-gamma aminobutyric acid [extracellular] ⇌ Gamma-glutamyl-gamma aminobutyric acid [periplasm]. gg4abut transport via diffusion, no gene assigned.
- Gamma-glutamyl-gamma aminobutyric acid [periplasm] ⇌ Gamma-glutamyl-gamma aminobutyric acid [cytoplasm]. gg4abut transport via diffusion, no gene assigned.
- N-Acetyl-L-glutamate [extracellular] ⇌ N-Acetyl-L-glutamate [periplasm]. acglu transport via diffusion, no gene assigned.
- N-Acetyl-L-glutamate [periplasm] ⇌ N-Acetyl-L-glutamate [cytoplasm]. acglu transport via diffusion, no gene assigned.
- 2 H+ [cytoplasm] + Ammonium [periplasm] + Ubiquinol-8 [cytoplasm] + O2 [periplasm] → H2O [periplasm] + 3 H+ [periplasm] + Ubiquinone-8 [cytoplasm] + Hydroxylamine [periplasm]. Ammonia monooxygenase, encoded by fig|222.369.peg.435.
- Hydroxylamine [periplasm] → Hydroxylamine [cytoplasm]. Hydroxylamine transport via diffusion, no gene assigned.
- D-Glutamate [extracellular] ⇌ D-Glutamate [periplasm]. glu__D transport via diffusion, no gene assigned.
- D-Glutamate [periplasm] ⇌ D-Glutamate [cytoplasm]. glu__D transport via diffusion, no gene assigned.
- Hydroxylamine [extracellular] → Hydroxylamine [periplasm]. Hydroxylamine transport via diffusion, no gene assigned.
- ATP [cytoplasm] + H2O [cytoplasm] + Gly asp L [extracellular] → H+ [cytoplasm] + ADP [cytoplasm] + Phosphate [cytoplasm] + Gly asp L [periplasm]. Dipeptide transport via ABC system gly asp, no gene assigned.
- Gly asp L [periplasm] → Gly asp L [cytoplasm]. Dipeptide transport via diffusion, no gene assigned.
- ATP [cytoplasm] + H2O [cytoplasm] + Gly glu L [extracellular] → H+ [cytoplasm] + ADP [cytoplasm] + Phosphate [cytoplasm] + Gly glu L [periplasm]. Dipeptide transport via ABC system gly glu, no gene assigned.
- Gly glu L [periplasm] → Gly glu L [cytoplasm]. Dipeptide transport via diffusion, no gene assigned.
- ATP [cytoplasm] + H2O [cytoplasm] + L alanylglycine [extracellular] → H+ [cytoplasm] + ADP [cytoplasm] + Phosphate [cytoplasm] + L alanylglycine [periplasm]. Dipeptide transport via ABC system ala gly, no gene assigned.
- L alanylglycine [periplasm] → L alanylglycine [cytoplasm]. L_alagly transport via diffusion, no gene assigned.
- ATP [cytoplasm] + H2O [cytoplasm] + Gly pro L [extracellular] → H+ [cytoplasm] + ADP [cytoplasm] + Phosphate [cytoplasm] + Gly pro L [periplasm]. Dipeptide transport via ABC system gly pro L, no gene assigned.
- Gly pro L [periplasm] → Gly pro L [cytoplasm]. gly_pro__L transport via diffusion, no gene assigned.
- ATP [cytoplasm] + H2O [cytoplasm] + Ala L asp L [extracellular] → H+ [cytoplasm] + ADP [cytoplasm] + Phosphate [cytoplasm] + Ala L asp L [periplasm]. Dipeptide transport via ABC system ala asp, no gene assigned.
- Ala L asp L [periplasm] → Ala L asp L [cytoplasm]. ala_L_asp__L transport via diffusion, no gene assigned.
- ATP [cytoplasm] + H2O [cytoplasm] + Ala Gln [extracellular] → H+ [cytoplasm] + ADP [cytoplasm] + Phosphate [cytoplasm] + Ala Gln [periplasm]. Dipeptide transport via ABC system ala gln, no gene assigned.
- Ala Gln [periplasm] → Ala Gln [cytoplasm]. ala_L_gln__L transport via diffusion, no gene assigned.
- ATP [cytoplasm] + H2O [cytoplasm] + Ala L glu L [extracellular] → H+ [cytoplasm] + ADP [cytoplasm] + Phosphate [cytoplasm] + Ala L glu L [periplasm]. Dipeptide transport via ABC system ala glu, no gene assigned.
- Ala L glu L [periplasm] → Ala L glu L [cytoplasm]. ala_L_glu__L transport via diffusion, no gene assigned.
- ATP [cytoplasm] + H2O [cytoplasm] + Ala His [extracellular] → H+ [cytoplasm] + ADP [cytoplasm] + Phosphate [cytoplasm] + Ala His [periplasm]. Dipeptide transport via ABC system ala his, no gene assigned.
- Ala His [periplasm] → Ala His [cytoplasm]. ala_L_his__L transport via diffusion, no gene assigned.
- ATP [cytoplasm] + H2O [cytoplasm] + Ala Leu [extracellular] → H+ [cytoplasm] + ADP [cytoplasm] + Phosphate [cytoplasm] + Ala Leu [periplasm]. Dipeptide transport via ABC system ala leu, no gene assigned.
- Ala Leu [periplasm] → Ala Leu [cytoplasm]. ala_L_leu__L transport via diffusion, no gene assigned.
- ATP [cytoplasm] + H2O [cytoplasm] + Ala L Thr L [extracellular] → H+ [cytoplasm] + ADP [cytoplasm] + Phosphate [cytoplasm] + Ala L Thr L [periplasm]. Dipeptide transport via ABC system ala thr, no gene assigned.
- Ala L Thr L [periplasm] → Ala L Thr L [cytoplasm]. ala_L_Thr__L transport via diffusion, no gene assigned.
- ATP [cytoplasm] + H2O [cytoplasm] + Gly asn L [extracellular] → H+ [cytoplasm] + ADP [cytoplasm] + Phosphate [cytoplasm] + Gly asn L [periplasm]. Dipeptide transport via ABC system gly asn, no gene assigned.
- Gly asn L [periplasm] → Gly asn L [cytoplasm]. gly_asn__L transport via diffusion, no gene assigned.
- ATP [cytoplasm] + H2O [cytoplasm] + Gly Gln [extracellular] → H+ [cytoplasm] + ADP [cytoplasm] + Phosphate [cytoplasm] + Gly Gln [periplasm]. Dipeptide transport via ABC system gly gln, no gene assigned.
- Gly Gln [periplasm] → Gly Gln [cytoplasm]. gly_gln__L transport via diffusion, no gene assigned.
- ATP [cytoplasm] + H2O [cytoplasm] + Gly Met [extracellular] → H+ [cytoplasm] + ADP [cytoplasm] + Phosphate [cytoplasm] + Gly Met [periplasm]. Dipeptide transport via ABC system gly met, no gene assigned.
- Gly Met [periplasm] → Gly Met [cytoplasm]. gly_met__L transport via diffusion, no gene assigned.
- ATP [cytoplasm] + H2O [cytoplasm] + Met L ala L [extracellular] → H+ [cytoplasm] + ADP [cytoplasm] + Phosphate [cytoplasm] + Met L ala L [periplasm]. Dipeptide transport via ABC system met ala, no gene assigned.
- Met L ala L [periplasm] → Met L ala L [cytoplasm]. met_L_ala__L transport via diffusion, no gene assigned.
- 2 H+ [cytoplasm] + Ubiquinol-8 [cytoplasm] + 2 oxidized cytochrome c [periplasm] → 4 H+ [periplasm] + Ubiquinone-8 [cytoplasm] + 2 reduced cytochrome c [periplasm]. Cytochrome bc1 complex III, no gene assigned.
- 4 H+ [cytoplasm] + 0.5 O2 [cytoplasm] + 2 reduced cytochrome c [periplasm] → 2 H+ [periplasm] + H2O [cytoplasm] + 2 oxidized cytochrome c [periplasm]. Cytochrome c oxidase terminal oxidase, no gene assigned.